Galactose metabolism in an organism or community that the file does not name
Subsystem of Model Exported from COBRA Toolbox (duartetorreserick/Genome-scale_metabolic_reconstruction), a genome-scale metabolic model of an organism or community that the file does not name. It holds 3 reactions and 9 genes.
The model file names no subsystems; reactions are grouped by the subsystem or pathway that their identifiers have in BiGG, VMH, KEGG or MetaCyc, so a group may be only a fragment of its pathway.

1. 2.4.1.67-RXN (_2.4.1.67-RXN)
   raffinose + galactinol -> stachyose + myo-inositol  (cytosol)
   Genes: G_PHVUL.001G214300 [PHVUL.001G214300]
   Rhea 20779; KEGG R03418

2. 2.4.1.123-RXN (_2.4.1.123-RXN)
   UDP-alpha-D-galactose + myo-inositol -> H+ + UDP + galactinol  (cytosol)
   Genes: G_PHVUL.007G203400 [PHVUL.007G203400] or G_PHVUL.001G215300 [PHVUL.001G215300] or G_PHVUL.001G223700 [PHVUL.001G223700]
   Rhea 12465; KEGG R01192

3. 2.4.1.82-RXN (_2.4.1.82-RXN)
   sucrose + galactinol -> raffinose + myo-inositol  (cytosol)
   Genes: G_PHVUL.003G168800 [PHVUL.003G168800] or G_PHVUL.009G171600 [PHVUL.009G171600] or G_PHVUL.009G175400 [PHVUL.009G175400] or G_PHVUL.004G007100 [PHVUL.004G007100] or G_PHVUL.007G253200 [PHVUL.007G253200]
   Rhea 20162; KEGG R02411